One subsystem of Path2Models BMID000000141888, a genome-scale metabolic model of Acidimicrobium ferrooxidans (strain DSM 10331 / JCM 15462 / NBRC 103882 / ICP): 24 reactions and 17 genes.
The model assigns no subsystems; reactions are grouped by the KEGG pathway of their KEGG reaction, so a group may be only a fragment of its pathway. Arrows are two-way because the pipeline did not curate directions.

reaction | equation | compartment | EC | gene rule | PMID
5,10-Methylenetetrahydrofolate:glycine hydroxymethyltransferase | (6R)-5,10-methylenetetrahydrofolate + H2O + glycine ⇌ L-serine + (6S)-5,6,7,8-tetrahydrofolate | intracellular | 2.1.2.1 | Afer_1805 or Afer_1120 or MetaCyc_GHMR_690_MONOMER or MetaCyc_GHMR_1847_MONOMER | -
10-Formyltetrahydrofolate:5'-phosphoribosylglycinamide formyltransferase | H(+) + N(2)-formyl-N(1)-(5-phospho-D-ribosyl)glycinamide(2-) + (6S)-5,6,7,8-tetrahydrofolate ⇌ 10-formyltetrahydrofolate(2-) + N(1)-(5-phospho-D-ribosyl)glycinamide(1-) | intracellular | 2.1.2.2 | Afer_0321 or Afer_0322 or MetaCyc_GHMR_330_MONOMER | -
10-Formyltetrahydrofolate:5'-phosphoribosyl-5-amino-4-imidazolecarboxamide formyltransferase | 10-formyltetrahydrofolate(2-) + 5-amino-1-(5-phospho-D-ribosyl)imidazole-4-carboxamide(2-) ⇌ 5-formamido-1-(5-phospho-D-ribosyl)imidazole-4-carboxamide(2-) + (6S)-5,6,7,8-tetrahydrofolate | intracellular | 2.1.2.3 | Afer_0322 or Afer_0321 or MetaCyc_GHMR_331_MONOMER | -
S-aminomethyldihydrolipoylprotein:(6S)-tetrahydrofolate aminomethyltransferase (ammonia-forming) | NH4(+) + dihydrolipoylprotein + (6R)-5,10-methylenetetrahydrofolate ⇌ (6S)-5,6,7,8-tetrahydrofolate + S(8)-aminomethyldihydrolipoylprotein | intracellular | 2.1.2.10 | Afer_1120 or Afer_1805 | -
5-Methyltetrahydrofolate:L-homocysteine S-methyltransferase | L-methionine zwitterion + (6S)-5,6,7,8-tetrahydrofolate ⇌ homocysteine zwitterion + 5-methyltetrahydrofolate(2-) | intracellular | 2.1.1.13, 2.1.1.14 | Afer_0723 or MetaCyc_GHMR_733_MONOMER | -
5-methyltetrahydrofolate:NADP+ oxidoreductase | H(+) + (6R)-5,10-methylenetetrahydrofolate + NADPH ⇌ 5-methyltetrahydrofolate(2-) + NADP(+) | intracellular | 1.5.1.20, 1.7.99.5 | Afer_0324 | -
5-methyltetrahydrofolate:NAD+ oxidoreductase | H(+) + NADH(2-) + (6R)-5,10-methylenetetrahydrofolate ⇌ 5-methyltetrahydrofolate(2-) + NAD(+) | intracellular | 1.5.1.20 | Afer_0324 or MetaCyc_GHMR_333_MONOMER | -
5-methyltetrahydrofolate:ferredoxin oxidoreductase | 2 H(+) + 2 reduced ferredoxin + (6R)-5,10-methylenetetrahydrofolate ⇌ 2 oxidized ferredoxin + 5-methyltetrahydrofolate(2-) | intracellular | 1.5.7.1 | Afer_0324 | -
Trimethylsulfonium:tetrahydrofolate N-methyltransferase | H(+) + 5-methyltetrahydrofolate(2-) + dimethyl sulfide ⇌ trimethylsulfonium + (6S)-5,6,7,8-tetrahydrofolate | intracellular | 2.1.1.19 | - | -
5-Formiminotetrahydrofolate:L-glutamate N-formiminotransferase | L-glutamate + 5-formimidoyltetrahydrofolate(2-) ⇌ N-formimidoyl-L-glutamate(1-) + (6S)-5,6,7,8-tetrahydrofolate | intracellular | 2.1.2.5, 4.3.1.4 | Afer_0329 | -
R04326 | H2O + N(1)-(5-phospho-D-ribosyl)glycinamide(1-) + (6R)-5,10-methenyltetrahydrofolate ⇌ 2 H(+) + N(2)-formyl-N(1)-(5-phospho-D-ribosyl)glycinamide(2-) + (6S)-5,6,7,8-tetrahydrofolate | intracellular | 2.1.2.2 | Afer_0321 | -
5-Formyltetrahydrofolate:L-glutamate N-formiminotransferase | H(+) + N-formyl-L-glutamate(2-) + (6S)-5,6,7,8-tetrahydrofolate ⇌ L-glutamate + 5-Formyltetrahydrofolate | intracellular | 2.1.2.5 | Afer_0329 | -
S-Aminomethyldihydrolipoylprotein:(6S)-tetrahydrofolate aminomethyltransferase (ammonia-forming) | H2O + (6R)-5,10-methenyltetrahydrofolate ⇌ H(+) + 5-Formyltetrahydrofolate | intracellular | 2.1.2.10 | Afer_1120 | -
10-Formyltetrahydrofolate:L-methionyl-tRNA N-formyltransferase | (6S)-5,6,7,8-tetrahydrofolate + N-formylmethionyl-tRNA(fMet) ⇌ 10-formyltetrahydrofolate(2-) + Met-tRNA(Met) | intracellular | 2.1.2.9 | Afer_1687 | -
5,10-Methenyltetrahydrofolate 5-hydrolase (decyclizing) | H2O + (6R)-5,10-methenyltetrahydrofolate ⇌ H(+) + 10-formyltetrahydrofolate(2-) | intracellular | 3.5.4.9, 6.3.4.3 | Afer_0323 or MetaCyc_GHMR_332_MONOMER | -
Formate:tetrahydrofolate ligase (ADP-forming) | ATP + formate + (6S)-5,6,7,8-tetrahydrofolate ⇌ 10-formyltetrahydrofolate(2-) + ADP + phosphate | intracellular | 3.5.4.9, 6.3.4.3 | Afer_0321 or Afer_0322 or MetaCyc_GHMR_332_MONOMER | -
10-Formyltetrahydrofolate amidohydrolase | H2O + 10-formyltetrahydrofolate(2-) ⇌ H(+) + formate + (6S)-5,6,7,8-tetrahydrofolate | intracellular | 3.5.1.10 | - | -
5-Formiminotetrahydrofolate:glycine N-formiminotransferase | glycine + 5-formimidoyltetrahydrofolate(2-) ⇌ N-formimidoylglycine zwitterion + (6S)-5,6,7,8-tetrahydrofolate | intracellular | 2.1.2.4 | Afer_0329 | -
5,10-Methylenetetrahydrofolate:D-alanine 2-hydroxymethyltransferase | D-alanine zwitterion + (6R)-5,10-methylenetetrahydrofolate + H2O ⇌ 2-methylserine zwitterion + (6S)-5,6,7,8-tetrahydrofolate | intracellular | 2.1.2.7 | Afer_1120 or Afer_1805 | -
5,6,7,8-tetrahydrofolate:NADP+ oxidoreductase | H(+) + dihydrofolate(2-) + NADPH ⇌ NADP(+) + (6S)-5,6,7,8-tetrahydrofolate | intracellular | 1.5.1.3 | - | -
5,10-methylenetetrahydrofolate:NADP+ oxidoreductase | (6R)-5,10-methylenetetrahydrofolate + NADP(+) ⇌ (6R)-5,10-methenyltetrahydrofolate + NADPH | intracellular | 1.5.1.5 | Afer_0323 or MetaCyc_GHMR_332_MONOMER | -
5,10-methylenetetrahydrofolate:NAD+ oxidoreductase | (6R)-5,10-methylenetetrahydrofolate + NAD(+) ⇌ NADH(2-) + (6R)-5,10-methenyltetrahydrofolate | intracellular | 1.5.1.15, 1.5.1.5 | Afer_0323 or MetaCyc_GHMR_332_MONOMER | -
5,10-methylenetetrahydrofolate,NADPH:dUMP C-methyltransferase | H(+) + (6R)-5,10-methylenetetrahydrofolate + dUMP + NADPH ⇌ dTMP + NADP(+) + (6S)-5,6,7,8-tetrahydrofolate | intracellular | 2.1.1.148 | MetaCyc_GHMR_933_MONOMER | -
5,10-Methylenetetrahydrofolate:dUMP C-methyltransferase | (6R)-5,10-methylenetetrahydrofolate + dUMP ⇌ dTMP + dihydrofolate(2-) | intracellular | 2.1.1.45 | - | -

Genes: Afer_0321, Afer_0322, MetaCyc_GHMR_330_MONOMER, MetaCyc_GHMR_331_MONOMER, Afer_1805, Afer_1120, MetaCyc_GHMR_690_MONOMER, MetaCyc_GHMR_1847_MONOMER, Afer_0723, MetaCyc_GHMR_733_MONOMER, Afer_0329, Afer_0324, MetaCyc_GHMR_333_MONOMER, Afer_0323, MetaCyc_GHMR_332_MONOMER, Afer_1687, MetaCyc_GHMR_933_MONOMER

Subsystem: One carbon pool by folate